AGORA2 Helicobacter pylori GAM83T: Glycine, serine, alanine, and threonine metabolism
Organism: Helicobacter pylori GAM83T
15 reactions and 17 genes.
Reactions are grouped by the subsystem they have in other AGORA2 strains.

- O-Acetyl-L-serine + Pyrazole <=> Acetate + beta-Pyrazol-1-ylalanine + proton in the cytoplasm. O3-acetyl-L-serine:pyrazole 1-(2-amino-2-carboxyethyl)transferase, encoded by WP_001964916.1.
- L-2-amino-3-oxobutanoic acid + proton => ammonioacetone + Carbon dioxide in the cytoplasm. L-2-amino-3-oxobutanoate decarboxylation (spontaneous) (EC 1.1.1.381), encoded by HMPREF1428_RS08470.
- L-aspartate + ATP => 4-Phospho-L-aspartate + ADP in the cytoplasm. aspartate kinase, irreversible, encoded by 1159056.3.17.peg.
- L-Aspartate 4-semialdehyde + Nicotinamide adenine dinucleotide phosphate + hydrogenphosphate <=> 4-Phospho-L-aspartate + proton + Nicotinamide adenine dinucleotide phosphate - reduced in the cytoplasm. aspartate-semialdehyde dehydrogenase (EC 1.2.1.11), encoded by 1159056.3.99_2.peg.
- Choline + Nicotinamide adenine dinucleotide => betaine aldehyde + proton + Nicotinamide adenine dinucleotide - reduced in the cytoplasm. choline dehydrogenase (EC 1.1.1.-, 1.1.1.1), encoded by HMPREF1428_RS04415 or WP_025451526.1 or HMPREF1428_RS04860.
- L-homoserine + Nicotinamide adenine dinucleotide <=> L-Aspartate 4-semialdehyde + proton + Nicotinamide adenine dinucleotide - reduced in the cytoplasm. homoserine dehydrogenase (NADH) (EC 1.1.1.3), encoded by 1159056.3.685.peg.
- L-homoserine + Nicotinamide adenine dinucleotide phosphate <=> L-Aspartate 4-semialdehyde + proton + Nicotinamide adenine dinucleotide phosphate - reduced in the cytoplasm. homoserine dehydrogenase (NADPH) (EC 1.1.1.3), encoded by 1159056.3.685.peg.
- ATP + L-homoserine => ADP + proton + O-phosphonato-L-homoserine(2-) in the cytoplasm. homoserine kinase (EC 2.7.1.39), encoded by 1159056.3.432_6.peg.
- Water + O-phosphonato-L-homoserine(2-) => hydrogenphosphate + L-threonine in the cytoplasm. Threonine Synthase (EC 4.2.3.1), encoded by 1159056.3.1355.peg.
- Water + proton + O-Carbamoyl-L-serine <=> Carbon dioxide + 2 Ammonium + Pyruvate in the cytoplasm. O-carbamoyl-L-serine ammonia-lyase (decarboxylating; pyruvate-forming), encoded by WP_001965063.1.
- 3-Phospho-D-glycerate + Nicotinamide adenine dinucleotide <=> 3-phosphonatooxypyruvate(3-) + proton + Nicotinamide adenine dinucleotide - reduced in the cytoplasm. 3-Phospho-D-glycerateNAD+ 2-oxidoreductase (EC 1.1.1.95), encoded by 1159056.3.1353.peg or 1159056.3.940.peg.
- 3-phosphonatooxypyruvate(3-) + L-glutamate => 2-Oxoglutarate + O-Phospho-L-serine in the cytoplasm. Phosphoserine Transaminase (EC 2.6.1.52), encoded by 1159056.3.769_2.peg.
- Water + O-Phospho-L-serine => hydrogenphosphate + L-serine in the cytoplasm. Phosphoserine Phosphatase (L-Serine) (EC 3.1.3.3), encoded by 1159056.3.959_4.peg.
- Hydrogen sulfide + L-serine => L-cysteine + Water in the cytoplasm. L-Serine hydro-lyase (adding homocysteine), encoded by HMPREF1428_RS05735.
- L-serine + 5,6,7,8-Tetrahydrofolate <=> Glycine + Water + 5,10-Methylenetetrahydrofolate in the cytoplasm. Glycine Hydroxymethyltransferase, Reversible (EC 2.1.2.1), encoded by 1159056.3.1445.peg.

Genes: WP_001964916.1, HMPREF1428_RS08470, 1159056.3.99_2.peg, 1159056.3.17.peg, HMPREF1428_RS04415, WP_025451526.1, HMPREF1428_RS04860, HMPREF1428_RS05735, 1159056.3.1445.peg, 1159056.3.685.peg, 1159056.3.432_6.peg, WP_001965063.1, 1159056.3.1353.peg, 1159056.3.940.peg, 1159056.3.769_2.peg, 1159056.3.959_4.peg, 1159056.3.1355.peg